# Cutin, suberine and wax biosynthesis - Mycobacterium tuberculosis variant bovis BCG Mexico
KEGG pathway mbm00073
Organism: Mycobacterium tuberculosis variant bovis BCG Mexico (Prokaryotes > Bacteria > Actinomycetota > Mycobacterium)
Genes are placed on KEGG's reference pathway by orthology. The organism may not use every step.
Class: Metabolism > Lipid metabolism

Reactions
Long-chain acyl-CoA + Primary alcohol => Wax ester. Long-chain acyl-CoA + Long-chain alcohol <=> CoA + Wax ester (R13459, EC 2.3.1.75). Catalysed by wax synthase / diacylglycerol O-acyltransferase: BCGMEX_0227, BCGMEX_0918, BCGMEX_1458, BCGMEX_1773, BCGMEX_2288, BCGMEX_2493c, BCGMEX_3109, tgs4 (BCGMEX_3110), BCGMEX_3150c, BCGMEX_3261c, BCGMEX_3441, BCGMEX_3542c, BCGMEX_3795c, BCGMEX_3800c.
Long-chain acyl-CoA => Long-chain alcohol. Long-chain acyl-CoA + 2 NADPH + 2 H+ <=> Long-chain alcohol + 2 NADP+ + CoA (R10104, EC 1.2.1.84). Catalysed by alcohol-forming fatty acyl-CoA reductase: acrA1 (BCGMEX_3458).
